One subsystem of 1496.5997.PATRIC.KEGGprot.bhi (csbl/cdifficile_diet_interactions), a genome-scale metabolic model of an organism or community that the file does not name: 6 reactions and 19 genes.
The model file names no subsystems; reactions are grouped by the subsystem or pathway that their identifiers have in BiGG, VMH, KEGG or MetaCyc, so a group may be only a fragment of its pathway.
Identifiers like str:Sterm_4008 are KEGG genes, often of other species, which seem to stand in for this genome's matching genes.

1. myo-Inositol:NAD+ 2-oxidoreductase, EC 1.1.1.18
   L-Inositol + NAD <=> 2-Inosose + NADH + H+  (cytosol)
   Genes: str:Sterm_4008 or phy:AJ81_08215

2. Hexokinase, EC 2.7.1.1, 2.7.1.2
   ATP + D-Glucose <=> ADP + H+ + D-glucose-6-phosphate  (cytosol)
   Genes: vil:CFK37_10350 or bce:BC0441 or plw:D5F53_09795 or pnr:AT302_01195 or masw:AM586_23275 or myl:C3E77_01360 or mfla:GO485_10425 or cdf:CD630_24590 or aqt:FN924_15425 or upv:EJN92_03410

3. Dttp:Alpha-D-Glucose-1-Phosphate Thymidylyltransferase, EC 2.7.7.24
   Glucose-1-phosphate + TTP <=> PPi + dTDPglucose  (cytosol)
   Genes: cdc:CD196_0237

4. Dtdp-Glucose 4,6-Dehydratase, EC 4.2.1.46
   dTDPglucose => dTDP-4-oxo-6-deoxy-D-glucose + H2O  (cytosol)
   Genes: cdc:CD196_0239 or arf:AR1Y2_3463 or fus:HMPREF0409_01004

5. dTDP-4-dehydro-6-deoxy-D-glucose 3,5-epimerase, EC 5.1.3.13
   dTDP-4-oxo-6-deoxy-D-glucose <=> dTDP-4-oxo-L-rhamnose  (cytosol)
   Genes: csep:CP523_10995 or cdc:CD196_0238

6. Dtdp-4-Dehydrorhamnose Reductase, EC 1.1.1.133
   dTDP-4-oxo-L-rhamnose + NADPH + H+ <=> dTDP-rhamnose + NADP  (cytosol)
   Genes: cdc:CD196_0236

Subsystem: Streptomycin biosynthesis